guanosine deoxyribonucleotides de novo biosynthesis II in an organism or community that the file does not name
Subsystem of bin_003 (David-Lee86/min-com-choc), a genome-scale metabolic model of an organism or community that the file does not name. It holds 4 reactions and 6 genes.

1. RXN0-746
   formate + GTP + H+ -> dGTP + CO2 + H2O  (cytosol)
   Genes: bin_003_contig5_94393_96531_+

2. GDPREDUCT-RXN
   GDP + a reduced thioredoxin -> dGDP + an oxidized thioredoxin + H2O  (cytosol)
   Genes: (bin_003_contig1_21865_24003_-) or (bin_003_contig9_173854_174984_+) or (bin_003_contig9_171503_173788_+) or (bin_003_contig1_20897_21856_-)

3. ATP:nucleoside-diphosphate phosphatransferase
   ATP + dGDP -> ADP + dGTP  (cytosol)
   Genes: bin_003_contig1_113730_114161_+

4. RXN0-748
   GDP + a reduced NrdH glutaredoxin-like protein -> dGDP + an oxidized NrdH glutaredoxin-like protein + H2O  (cytosol)
   Genes: (bin_003_contig1_21865_24003_-) or (bin_003_contig9_173854_174984_+) or (bin_003_contig9_171503_173788_+) or (bin_003_contig1_20897_21856_-)

Genes: bin_003_contig1_113730_114161_+, bin_003_contig5_94393_96531_+, bin_003_contig1_21865_24003_-, bin_003_contig9_173854_174984_+, bin_003_contig9_171503_173788_+, bin_003_contig1_20897_21856_-